Valine, leucine, and isoleucine metabolism in an organism or community that the file does not name
Subsystem of Milne2011 - Genome-scale metabolic network of Clostridium beijerinckii (iCB925) (PhysiCelldFBA/PhysiCelldFBA), a genome-scale metabolic model of an organism or community that the file does not name. It holds 15 reactions and 17 genes.
The model file names no subsystems; reactions are grouped by the subsystem or pathway that their identifiers have in BiGG, VMH, KEGG or MetaCyc, so a group may be only a fragment of its pathway.

- h + 2 pyr → alac-S + co2 in the cytoplasm. Acetolactate synthase (EC 2.2.1.6), encoded by Cbei_0217 or Cbei_2647 or Cbei_2646 or Cbei_0212.
- alac-S + h + nadph → 23dhmb + nadp in the cytoplasm. Ketol-acid reductoisomerase (2,3-dihydroxy-3-methylbutanoate) (EC 1.1.1.383, 1.1.1.86), encoded by Cbei_0218.
- 23dhmb → 3mob + h2o in the cytoplasm. Dihydroxy-acid dehydratase (2,3-dihydroxy-3-methylbutanoate) (EC 4.2.1.9), encoded by Cbei_4127 or Cbei_4095 or Cbei_1510.
- 3mob + accoa + h2o → 3c3hmp + coa + h in the cytoplasm. 2-isopropylmalate synthase (EC 2.3.3.13), encoded by Cbei_0213 or Cbei_2175 or Cbei_2011.
- 2ippm + h2o ⇌ 3c3hmp in the cytoplasm. 2-isopropylmalate hydratase (EC 4.2.1.33), encoded by Cbei_0214 or Cbei_0215.
- akg + val-L ⇌ 3mob + glu-L in the cytoplasm. Valine transaminase (EC 2.6.1.42, 2.6.1.6), encoded by Cbei_1043 or Cbei_4313.
- akg + ile-L ⇌ 3mop + glu-L in the cytoplasm. Isoleucine transaminase (EC 2.6.1.42), encoded by Cbei_1043 or Cbei_4313.
- akg + leu-L ⇌ 4mop + glu-L in the cytoplasm. Leucine transaminase (EC 2.6.1.42, 2.6.1.6, 2.6.1.67), encoded by Cbei_1043 or Cbei_4313.
- 3c2hmp + nad ⇌ 3c4mop + h + nadh in the cytoplasm. 3-isopropylmalate dehydrogenase (EC 1.1.1.85), encoded by Cbei_0216.
- 3c4mop + h → 4mop + co2 in the cytoplasm. 2-Oxo-4-methyl-3-carboxypentanoate decarboxylation (EC 1.1.1.85), no gene assigned.
- 3c2hmp ⇌ 2ippm + h2o in the cytoplasm. 3-isopropylmalate dehydratase (EC 4.2.1.33), encoded by Cbei_0214 or Cbei_0215.
- thr-L ⇌ 2obut + nh4 in the cytoplasm. L-threonine deaminase (EC 4.3.1.19), encoded by Cbei_1562.
- 2obut + h + pyr → 2ahbut + co2 in the cytoplasm. 2-aceto-2-hydroxybutanoate synthase (EC 2.2.1.6), encoded by Cbei_0217.
- 2ahbut + h + nadph → 23dhmp + nadp in the cytoplasm. Ketol-acid reductoisomerase (2-Acetolactate) (EC 1.1.1.86), encoded by Cbei_0218.
- 23dhmp → 3mop + h2o in the cytoplasm. Dihydroxy-acid dehydratase (2,3-dihydroxy-3-methylpentanoate) (EC 4.2.1.9), encoded by Cbei_4127 or Cbei_4095 or Cbei_1510.

Genes: Cbei_0217, Cbei_2647, Cbei_2646, Cbei_0212, Cbei_4127, Cbei_4095, Cbei_1510, Cbei_1043, Cbei_4313, Cbei_0216, Cbei_0214, Cbei_0215, Cbei_0213, Cbei_2175, Cbei_2011, Cbei_0218, Cbei_1562